One subsystem of AGORA2 Acinetobacter calcoaceticus TG19593, a genome-scale metabolic model of Acinetobacter calcoaceticus TG19593, version 2.01: 136 reactions and 48 genes (part 2 of 2).

73. 10-methyl-3-hydroxy-dodecanoyl-ACP hydro-lyase, EC 4.2.1.59
   10-methyl-3-hydroxy-dodecanoyl-ACP -> 10-methyl-trans-dodec-2-enoyl-ACP + H2O  (cytosol)
   MetaNetX MNXR27647

74. 10-methyl-trans-dodec-2-enoyl-ACPNAD+ oxidoreductase (A-specific), EC 1.3.1.9
   10-methyl-trans-dodec-2-enoyl-ACP + H+ + NADH -> 10-methyl-dodecanoyl-ACP + NAD+  (cytosol)
   Genes: B791_RS0108205
   MetaNetX MNXR27710

75. 4-methyl-pentanoyl-ACPmalonyl-[acyl-carrier-protein] C-acyltransferase (decarboxylating), EC 2.3.1.41
   4-methyl-pentanoyl-ACP + H+ + Malonyl-[acyl-carrier protein] -> 6-methyl-3-oxo-heptanoyl-ACP + acyl carrier protein + CO2  (cytosol)
   Genes: B791_RS0100535 and unknown gene
   MetaNetX MNXR47569

76. 6-methyl-3-oxo-heptanoyl-ACPNADP+ oxidoreductase, EC 1.1.1.100
   6-methyl-3-oxo-heptanoyl-ACP + H+ + NADPH <-> 6-methyl-3-hydroxy-heptanoyl-ACP + NADP+  (cytosol)
   Genes: B791_RS0104930 or B791_RS0101955 or B791_RS0108005 or B791_RS0115335 or B791_RS0112415 or B791_RS0111855 or B791_RS0105285 or B791_RS0116390 or B791_RS0109725 or B791_RS0104725 or B791_RS0111785
   MetaNetX MNXR27688

77. 3-oxoacyl-[acyl-carrier-protein] synthase (n-C6:0), EC 2.3.1.41
   Butyryl-ACP (n-C4:0ACP) + H+ + Malonyl-[acyl-carrier protein] -> 3-Oxohexanoyl-[acyl-carrier protein] + acyl carrier protein + CO2  (cytosol)
   Genes: (unknown gene and B791_RS0100535) or B791_RS0116215
   MetaNetX MNXR81385

78. 3-oxoacyl-[acyl-carrier-protein] reductase (n-C6:0), EC 1.1.1.100
   3-Oxohexanoyl-[acyl-carrier protein] + H+ + NADPH <-> (R)-3-Hydroxyhexanoyl-[acyl-carrier protein] + NADP+  (cytosol)
   Genes: B791_RS0111855 or B791_RS0105285 or B791_RS0116390 or B791_RS0111785 or B791_RS0104725 or B791_RS0109725 or B791_RS0104930 or B791_RS0101955 or B791_RS0108005 or B791_RS0115335 or B791_RS0112415
   MetaNetX MNXR68190

79. 3-hydroxyacyl-[acyl-carrier-protein] dehydratase (n-C6:0), EC 4.2.1.59
   (R)-3-Hydroxyhexanoyl-[acyl-carrier protein] -> H2O + trans-Hex-2-enoyl-[acyl-carrier protein]  (cytosol)
   MetaNetX MNXR68177

80. enoyl-[acyl-carrier-protein] reductase (NADH) (n-C6:0), EC 1.3.1.9
   H+ + NADH + trans-Hex-2-enoyl-[acyl-carrier protein] -> Hexanoyl-ACP (n-C6:0ACP) + NAD+  (cytosol)
   Genes: B791_RS0108205
   MetaNetX MNXR68780

81. 3-oxoacyl-[acyl-carrier-protein] synthase (n-C8:0), EC 2.3.1.41
   H+ + Hexanoyl-ACP (n-C6:0ACP) + Malonyl-[acyl-carrier protein] -> 3-Oxooctanoyl-[acyl-carrier protein] + acyl carrier protein + CO2  (cytosol)
   Genes: (B791_RS0100535 and unknown gene) or B791_RS0116215
   MetaNetX MNXR81386

82. 3-oxoacyl-[acyl-carrier-protein] reductase (n-C8:0), EC 1.1.1.100
   3-Oxooctanoyl-[acyl-carrier protein] + H+ + NADPH <-> (R)-3-Hydroxyoctanoyl-[acyl-carrier protein] + NADP+  (cytosol)
   Genes: B791_RS0104725 or B791_RS0109725 or B791_RS0111785 or B791_RS0111855 or B791_RS0105285 or B791_RS0116390 or B791_RS0101955 or B791_RS0112415 or B791_RS0108005 or B791_RS0115335 or B791_RS0104930
   MetaNetX MNXR68191

83. 3-hydroxyacyl-[acyl-carrier-protein] dehydratase (n-C8:0), EC 4.2.1.59
   (R)-3-Hydroxyoctanoyl-[acyl-carrier protein] -> H2O + trans-Oct-2-enoyl-[acyl-carrier protein]  (cytosol)
   MetaNetX MNXR68178

84. enoyl-[acyl-carrier-protein] reductase (NADH) (n-C8:0), EC 1.3.1.9
   H+ + NADH + trans-Oct-2-enoyl-[acyl-carrier protein] -> NAD+ + Octanoyl-ACP (n-C8:0ACP)  (cytosol)
   Genes: B791_RS0108205
   MetaNetX MNXR68782

85. 6-methyl-heptanoyl-ACPmalonyl-[acyl-carrier-protein] C-acyltransferase (decarboxylating), EC 2.3.1.41
   6-methyl-heptanoyl-ACP + H+ + Malonyl-[acyl-carrier protein] -> 8-methyl-3-oxo-nonanoyl-ACP + acyl carrier protein + CO2  (cytosol)
   Genes: B791_RS0100535 and unknown gene
   MetaNetX MNXR47570

86. 8-methyl-3-oxo-nonanoyl-ACPNADP+ oxidoreductase, EC 1.1.1.100
   8-methyl-3-oxo-nonanoyl-ACP + H+ + NADPH <-> 8-methyl-3-hydroxy-nonanoyl-ACP + NADP+  (cytosol)
   Genes: B791_RS0115335 or B791_RS0108005 or B791_RS0112415 or B791_RS0101955 or B791_RS0104930 or B791_RS0104725 or B791_RS0109725 or B791_RS0111785 or B791_RS0116390 or B791_RS0111855 or B791_RS0105285
   MetaNetX MNXR27692

87. 8-methyl-nonanoyl-ACPmalonyl-[acyl-carrier-protein] C-acyltransferase (decarboxylating), EC 2.3.1.41
   8-methyl-nonanoyl-ACP + H+ + Malonyl-[acyl-carrier protein] -> 10-methyl-3-oxo-undecanoyl-ACP + acyl carrier protein + CO2  (cytosol)
   Genes: unknown gene and B791_RS0100535
   MetaNetX MNXR47571

88. 10-methyl-3-oxo-undecanoyl-ACPNADP+ oxidoreductase, EC 1.1.1.100
   10-methyl-3-oxo-undecanoyl-ACP + H+ + NADPH <-> 10-methyl-3-hydroxy-undecanoyl-ACP + NADP+  (cytosol)
   Genes: B791_RS0111785 or B791_RS0109725 or B791_RS0104725 or B791_RS0105285 or B791_RS0111855 or B791_RS0116390 or B791_RS0101955 or B791_RS0108005 or B791_RS0115335 or B791_RS0112415 or B791_RS0104930
   MetaNetX MNXR27696

89. beta-ketoacyl-ACP synthase, EC 2.3.1.41
   Acetyl-ACP + H+ + Malonyl-[acyl-carrier protein] -> acyl carrier protein + Acetoacetyl-ACP + CO2  (cytosol)
   Genes: (unknown gene and B791_RS0100535) or B791_RS0116215
   MetaNetX MNXR83172

90. 3-oxoacyl-[acyl-carrier-protein] reductase (n-C4:0), EC 1.1.1.100
   Acetoacetyl-ACP + H+ + NADPH <-> (3R)-3-Hydroxyacyl-[acyl-carrier protein] + NADP+  (cytosol)
   Genes: B791_RS0101955 or B791_RS0112415 or B791_RS0115335 or B791_RS0108005 or B791_RS0104930 or B791_RS0111785 or B791_RS0104725 or B791_RS0109725 or B791_RS0105285 or B791_RS0111855 or B791_RS0116390
   MetaNetX MNXR74285

91. 3-hydroxyacyl-[acyl-carrier-protein] dehydratase (n-C4:0), EC 4.2.1.59
   (3R)-3-Hydroxyacyl-[acyl-carrier protein] -> But-2-enoyl-[acyl-carrier protein] + H2O  (cytosol)
   MetaNetX MNXR71008

92. enoyl-[acyl-carrier-protein] reductase (NADH) (n-C4:0), EC 1.3.1.9
   But-2-enoyl-[acyl-carrier protein] + H+ + NADH -> Butyryl-ACP (n-C4:0ACP) + NAD+  (cytosol)
   Genes: B791_RS0108205

93. 12-methyl-trans-tridec-2-enoyl-ACPNAD+ oxidoreductase (A-specific), EC 1.3.1.9
   12-methyl-trans-tridec-2-enoyl-ACP + H+ + NADH -> 12-methyl-tridecanoyl-ACP + NAD+  (cytosol)
   Genes: B791_RS0108205
   MetaNetX MNXR27723

94. 14-methyl-trans-pentadec-2-enoyl-ACPNAD+ oxidoreductase (A-specific), EC 1.3.1.9
   14-methyl-trans-pentadec-2-enoyl-ACP + H+ + NADH -> 14-methyl-pentadecanoyl-ACP + NAD+  (cytosol)
   Genes: B791_RS0108205
   MetaNetX MNXR27724

95. enoyl-[acyl-carrier-protein] reductase (NADH) (n-C16:0), EC 1.3.1.9
   H+ + NADH + trans-Hexadec-2-enoyl-[acyl-carrier protein] -> NAD+ + Palmitoyl-ACP (n-C16:0ACP)  (cytosol)
   Genes: B791_RS0108205
   MetaNetX MNXR74372

96. 4-methyl-trans-pent-2-enoyl-ACPNAD+ oxidoreductase (A-specific), EC 1.3.1.9
   4-methyl-trans-pent-2-enoyl-ACP + H+ + NADH -> 4-methyl-pentanoyl-ACP + NAD+  (cytosol)
   Genes: B791_RS0108205
   MetaNetX MNXR27719

97. 6-methyl-trans-hept-2-enoyl-ACPNAD+ oxidoreductase (A-specific), EC 1.3.1.9
   6-methyl-trans-hept-2-enoyl-ACP + H+ + NADH -> 6-methyl-heptanoyl-ACP + NAD+  (cytosol)
   Genes: B791_RS0108205
   MetaNetX MNXR27720

98. 8-methyl-trans-non-2-enoyl-ACPNAD+ oxidoreductase (A-specific), EC 1.3.1.9
   8-methyl-trans-non-2-enoyl-ACP + H+ + NADH -> 8-methyl-nonanoyl-ACP + NAD+  (cytosol)
   Genes: B791_RS0108205
   MetaNetX MNXR27721

99. 3-hydroxyacyl-CoA dehydratase (3-hydroxyisobutyryl-CoA), EC 4.2.1.17
   2-Methylprop-2-enoyl-CoA + H2O -> (S)-3-Hydroxyisobutyryl-CoA  (cytosol)
   Genes: B791_RS0110640 or DY143_RS00705 or B791_RS0111935 or WP_003655004.1 or WP_017390426.1 or B791_RS0108035 or WP_017391495.1 or B791_RS0101755 or B791_RS0112800 or WP_017391735.1 or WP_017390411.1 or WP_017390416.1 or WP_017390394.1 or B791_RS0109370
   MetaNetX MNXR32870

100. 2-Methylprop-2-enoyl-CoA (2-Methylbut-2-enoyl-CoA), EC 4.2.1.17
   2-methylcrotonoyl-CoA(4-) + H2O <-> (2S,3S)-3-hydroxy-2-methylbutanoyl-CoA(4-)  (cytosol)
   Genes: (B791_RS0101755 or WP_017391495.1 or B791_RS0108035 or WP_017390426.1 or DY143_RS00705 or B791_RS0111935 or WP_003655004.1 or B791_RS0110640 or WP_017390394.1 or B791_RS0109370 or WP_017390416.1 or WP_017390411.1 or B791_RS0112800 or WP_017391735.1) or B791_RS0117695
   MetaNetX MNXR1873

101. 3-hydroxyacyl-CoA dehydrogenase (2-Methylacetoacetyl-CoA), EC 1.1.1.35
   (2S,3S)-3-hydroxy-2-methylbutanoyl-CoA(4-) + NAD+ <-> 2-methylacetoacetyl-CoA(4-) + H+ + NADH  (cytosol)
   Genes: ((B791_RS0101780 or B791_RS0114785 or WP_017392458.1 or WP_017390348.1 or WP_017390414.1 or B791_RS0101330 or B791_RS0109370 or B791_RS0117695 or WP_017390846.1) and B791_RS0117695) or WP_017392078.1 or (WP_017390414.1 or WP_017390348.1 or WP_017392458.1 or B791_RS0114785 or B791_RS0101780 or WP_017390846.1 or B791_RS0117695 or B791_RS0109370 or B791_RS0101330)
   MetaNetX MNXR2909

102. Fatty-Acid- Coenzyme A Ligase (Tetradecanoate), EC 6.2.1.3
   ATP + CoA + tetradecanoate (n-C14:0) -> AMP + Diphosphate + Tetradecanoyl-CoA (n-C14:0CoA)  (cytosol)
   Genes: B791_RS0101885 or B791_RS0108885 or B791_RS0104700 or B791_RS0107050 or B791_RS0110610 or WP_017391139.1 or WP_017390843.1

103. C160 Fatty Acid Activation, EC 6.2.1.3
   ATP + CoA + Hexadecanoate (n-C16:0) -> AMP + Palmitoyl-CoA (n-C16:0CoA) + Diphosphate  (cytosol)
   Genes: B791_RS0101885 or B791_RS0108885 or B791_RS0107050 or B791_RS0104700 or WP_017391139.1 or WP_017390843.1 or B791_RS0110610

104. Fatty-Acid- Coenzyme A Ligase (Hexadecenoate)
   ATP + CoA + Hexadecenoate (n-C16:1) <-> AMP + Hexadecenoyl-CoA (n-C16:1CoA) + Diphosphate  (cytosol)
   Genes: B791_RS0101885 or B791_RS0108885 or WP_017391139.1 or WP_017390843.1 or B791_RS0110610 or B791_RS0104700 or B791_RS0107050
   MetaNetX MNXR99156

105. C180 Fatty Acid Activation, EC 6.2.1.3
   ATP + CoA + octadecanoate (n-C18:0) -> AMP + Diphosphate + Stearoyl-CoA (n-C18:0CoA)  (cytosol)
   Genes: B791_RS0101885 or B791_RS0108885 or B791_RS0107050 or B791_RS0104700 or WP_017391139.1 or B791_RS0110610 or WP_017390843.1

106. C181 Fatty Acid Activation, EC 6.2.1.3
   ATP + CoA + octadecenoate (n-C18:1) -> AMP + Octadecenoyl-CoA (n-C18:1CoA) + Diphosphate  (cytosol)
   Genes: B791_RS0108885 or B791_RS0101885 or WP_017391139.1 or B791_RS0110610 or WP_017390843.1 or B791_RS0104700 or B791_RS0107050

107. fatty-acid--CoA ligase (ANTEISO15), EC 6.2.1.3
   ATP + CoA + Fatty acid (Anteiso-C15:0) <-> fa4coa,Anteiso-C15:0 CoA Anteisopentadecanoyl-CoA + AMP + Diphosphate  (cytosol)
   Genes: WP_017391139.1 or B791_RS0110610 or WP_017390843.1 or B791_RS0107050 or B791_RS0104700 or B791_RS0101885 or B791_RS0108885
   MetaNetX MNXR27602

108. fatty-acid--CoA ligase (ANTEISO17), EC 6.2.1.3
   ATP + CoA + Fatty acid (Anteiso-C17:0) <-> fa12coa,Anteiso-C17:0 CoA Anteisoheptadecanoyl-CoA + AMP + Diphosphate  (cytosol)
   Genes: B791_RS0108885 or B791_RS0101885 or WP_017391139.1 or WP_017390843.1 or B791_RS0110610 or B791_RS0107050 or B791_RS0104700
   MetaNetX MNXR27605

109. fatty-acid--CoA ligase (ISO14), EC 6.2.1.3
   ATP + CoA + Fatty acid (Iso-C14:0) <-> AMP + fa1coa,Iso-C14:0 CoA Isotetradecanoyl-CoA + Diphosphate  (cytosol)
   Genes: B791_RS0108885 or B791_RS0101885 or B791_RS0104700 or B791_RS0107050 or WP_017391139.1 or B791_RS0110610 or WP_017390843.1
   MetaNetX MNXR27601

110. fatty-acid--CoA ligase (ISO15), EC 6.2.1.3
   ATP + CoA + Fatty acid (Iso-C15:0) <-> AMP + fa3coa,Iso-C15:0 CoA Isopentadecanoyl-CoA + Diphosphate  (cytosol)
   Genes: B791_RS0101885 or B791_RS0108885 or B791_RS0104700 or B791_RS0107050 or WP_017391139.1 or WP_017390843.1 or B791_RS0110610
   MetaNetX MNXR27603

111. fatty-acid--CoA ligase (ISO16), EC 6.2.1.3
   ATP + CoA + Fatty acid (iso-C16:0) <-> AMP + fa6coa,Iso-C16:0 CoA Isohexadecanoyl-CoA + Diphosphate  (cytosol)
   Genes: B791_RS0101885 or B791_RS0108885 or B791_RS0110610 or WP_017391139.1 or WP_017390843.1 or B791_RS0104700 or B791_RS0107050
   MetaNetX MNXR27604

112. fatty-acid--CoA ligase (ISO17), EC 6.2.1.3
   ATP + CoA + Fatty acid (Iso-C17:0) <-> AMP + fa11coa, Iso-C17:0 CoA Isoheptadecanoyl-CoA + Diphosphate  (cytosol)
   Genes: B791_RS0101885 or B791_RS0108885 or WP_017391139.1 or WP_017390843.1 or B791_RS0110610 or B791_RS0104700 or B791_RS0107050
   MetaNetX MNXR27606

113. 3-hydroxyacyl-CoA dehydrogenase (acetoacetyl-CoA), EC 1.1.1.35
   Acetoacetyl-CoA + H+ + NADH <-> (S)-3-hydroxybutanoyl-CoA(4-) + NAD+  (cytosol)
   Genes: (B791_RS0117695 and (B791_RS0117695 or WP_017390846.1 or B791_RS0101330 or B791_RS0109370 or WP_017390348.1 or WP_017390414.1 or B791_RS0101780 or B791_RS0114785 or WP_017392458.1)) or (B791_RS0101780 or WP_017392458.1 or B791_RS0114785 or WP_017390414.1 or WP_017390348.1 or B791_RS0101330 or B791_RS0109370 or B791_RS0117695 or WP_017390846.1)
   MetaNetX MNXR2899

114. 3-hydroxyacyl-CoA dehydratase (3-hydroxybutanoyl-CoA), EC 4.2.1.17
   (S)-3-hydroxybutanoyl-CoA(4-) <-> crotonoyl-CoA(4-) + H2O  (cytosol)
   Genes: B791_RS0109370 or WP_017390394.1 or B791_RS0112800 or WP_017391735.1 or WP_017390416.1 or WP_017390411.1 or B791_RS0108035 or WP_017390426.1 or DY143_RS00705 or WP_003655004.1 or B791_RS0111935 or B791_RS0101755 or WP_017391495.1 or B791_RS0110640
   MetaNetX MNXR1863

115. 3-hydroxyacyl-CoA dehydrogenase (3-oxohexanoyl-CoA), EC 1.1.1.35
   3-Oxohexanoyl-CoA + H+ + NADH <-> (S)-3-Hydroxyhexanoyl-CoA + NAD+  (cytosol)
   Genes: ((WP_017392458.1 or B791_RS0114785 or B791_RS0101780 or WP_017390414.1 or WP_017390348.1 or B791_RS0109370 or B791_RS0101330 or WP_017390846.1 or B791_RS0117695) and B791_RS0117695) or (B791_RS0101780 or B791_RS0114785 or WP_017392458.1 or WP_017390348.1 or WP_017390414.1 or B791_RS0101330 or B791_RS0109370 or B791_RS0117695 or WP_017390846.1)
   MetaNetX MNXR2901

116. 3-hydroxyacyl-CoA dehydrogenase (3-oxooctanoyl-CoA), EC 1.1.1.35
   3-Oxooctanoyl-CoA + H+ + NADH <-> (S)-3-Hydroxyoctanoyl-CoA + NAD+  (cytosol)
   Genes: ((B791_RS0114785 or WP_017392458.1 or B791_RS0101780 or WP_017390348.1 or WP_017390414.1 or B791_RS0109370 or B791_RS0101330 or WP_017390846.1 or B791_RS0117695) and B791_RS0117695) or (B791_RS0109370 or B791_RS0101330 or WP_017390846.1 or B791_RS0117695 or WP_017392458.1 or B791_RS0114785 or B791_RS0101780 or WP_017390414.1 or WP_017390348.1)
   MetaNetX MNXR2902

117. 3-hydroxyacyl-CoA dehydratase (3-hydroxyoctanoyl-CoA), EC 4.2.1.17
   (S)-3-Hydroxyoctanoyl-CoA <-> H2O + trans-Oct-2-enoyl-CoA  (cytosol)
   Genes: WP_017391495.1 or B791_RS0101755 or B791_RS0111935 or DY143_RS00705 or WP_003655004.1 or B791_RS0108035 or WP_017390426.1 or B791_RS0110640 or WP_017390394.1 or B791_RS0109370 or WP_017390416.1 or WP_017390411.1 or WP_017391735.1 or B791_RS0112800
   MetaNetX MNXR1867

118. acyl-CoA dehydrogenase (octanoyl-CoA), reversed, EC 1.3.8.7, 1.3.8.8
   H+ + NADH + trans-Oct-2-enoyl-CoA -> NAD+ + Octanoyl-CoA (n-C8:0CoA)  (cytosol)
   Genes: B791_RS0110605 or B791_RS0109660
   MetaNetX MNXR415

119. 3-hydroxyacyl-CoA dehydrogenase (3-oxodecanoyl-CoA), EC 1.1.1.35
   3-Oxodecanoyl-CoA + H+ + NADH <-> (S)-3-Hydroxydecanoyl-CoA + NAD+  (cytosol)
   Genes: ((B791_RS0101780 or WP_017392458.1 or B791_RS0114785 or WP_017390414.1 or WP_017390348.1 or B791_RS0101330 or B791_RS0109370 or B791_RS0117695 or WP_017390846.1) and B791_RS0117695) or (B791_RS0101330 or B791_RS0109370 or B791_RS0117695 or WP_017390846.1 or B791_RS0101780 or B791_RS0114785 or WP_017392458.1 or WP_017390348.1 or WP_017390414.1)
   MetaNetX MNXR2903

120. 3-hydroxyacyl-CoA dehydratase (3-hydroxydecanoyl-CoA), EC 4.2.1.17
   (S)-3-Hydroxydecanoyl-CoA <-> trans-Dec-2-enoyl-CoA + H2O  (cytosol)
   Genes: B791_RS0109370 or WP_017390394.1 or WP_017390416.1 or WP_017390411.1 or WP_017391735.1 or B791_RS0112800 or WP_017391495.1 or B791_RS0101755 or DY143_RS00705 or WP_003655004.1 or B791_RS0111935 or WP_017390426.1 or B791_RS0108035 or B791_RS0110640
   MetaNetX MNXR1868

121. acyl-CoA dehydrogenase (decanoyl-CoA), reversed, EC 1.3.8.7, 1.3.8.8
   trans-Dec-2-enoyl-CoA + H+ + NADH -> Decanoyl-CoA (n-C10:0CoA) + NAD+  (cytosol)
   Genes: B791_RS0110605 or B791_RS0109660
   MetaNetX MNXR417

122. 3-hydroxyacyl-CoA dehydrogenase (3-oxododecanoyl-CoA), EC 1.1.1.35
   3-Oxododecanoyl-CoA + H+ + NADH <-> (S)-3-Hydroxydodecanoyl-CoA + NAD+  (cytosol)
   Genes: ((B791_RS0114785 or WP_017392458.1 or B791_RS0101780 or WP_017390348.1 or WP_017390414.1 or B791_RS0109370 or B791_RS0101330 or WP_017390846.1 or B791_RS0117695) and B791_RS0117695) or (WP_017390846.1 or B791_RS0117695 or B791_RS0109370 or B791_RS0101330 or WP_017390414.1 or WP_017390348.1 or WP_017392458.1 or B791_RS0114785 or B791_RS0101780)
   MetaNetX MNXR2904

123. 3-hydroxyacyl-CoA dehydratase (3-hydroxydodecanoyl-CoA), EC 4.2.1.17
   (S)-3-Hydroxydodecanoyl-CoA <-> trans-Dodec-2-enoyl-CoA + H2O  (cytosol)
   Genes: WP_003655004.1 or DY143_RS00705 or B791_RS0111935 or B791_RS0108035 or WP_017390426.1 or WP_017391495.1 or B791_RS0101755 or B791_RS0110640 or WP_017390394.1 or B791_RS0109370 or B791_RS0112800 or WP_017391735.1 or WP_017390416.1 or WP_017390411.1
   MetaNetX MNXR1869

124. acyl-CoA dehydrogenase (dodecanoyl-CoA), reversed, EC 1.3.8.7, 1.3.8.8
   trans-Dodec-2-enoyl-CoA + H+ + NADH -> Dodecanoyl-CoA (n-C12:0CoA) + NAD+  (cytosol)
   Genes: B791_RS0110605 or B791_RS0109660
   MetaNetX MNXR419

125. 3-hydroxyacyl-CoA dehydrogenase (3-oxotetradecanoyl-CoA), EC 1.1.1.35
   3-Oxotetradecanoyl-CoA + H+ + NADH <-> (S)-3-Hydroxytetradecanoyl-CoA + NAD+  (cytosol)
   Genes: ((B791_RS0101780 or B791_RS0114785 or WP_017392458.1 or WP_017390348.1 or WP_017390414.1 or B791_RS0101330 or B791_RS0109370 or B791_RS0117695 or WP_017390846.1) and B791_RS0117695) or (B791_RS0109370 or B791_RS0101330 or WP_017390846.1 or B791_RS0117695 or B791_RS0114785 or WP_017392458.1 or B791_RS0101780 or WP_017390348.1 or WP_017390414.1)
   MetaNetX MNXR2905

126. 3-hydroxyacyl-CoA dehydratase (3-hydroxytetradecanoyl-CoA), EC 4.2.1.17
   (S)-3-Hydroxytetradecanoyl-CoA <-> H2O + trans-Tetradec-2-enoyl-CoA  (cytosol)
   Genes: DY143_RS00705 or WP_003655004.1 or B791_RS0111935 or WP_017390426.1 or B791_RS0108035 or WP_017391495.1 or B791_RS0101755 or B791_RS0110640 or WP_017390394.1 or B791_RS0109370 or WP_017391735.1 or B791_RS0112800 or WP_017390416.1 or WP_017390411.1
   MetaNetX MNXR1870

127. acyl-CoA dehydrogenase (tetradecanoyl-CoA), reversed, EC 1.3.8.7, 1.3.8.8
   H+ + NADH + trans-Tetradec-2-enoyl-CoA -> NAD+ + Tetradecanoyl-CoA (n-C14:0CoA)  (cytosol)
   Genes: B791_RS0109660 or B791_RS0110605
   MetaNetX MNXR421

128. 3-hydroxyacyl-CoA dehydrogenase (3-oxohexadecanoyl-CoA), EC 1.1.1.35
   3-oxopalmitoyl-CoA(4-) + H+ + NADH <-> (S)-3-Hydroxyhexadecanoyl-CoA + NAD+  (cytosol)
   Genes: (B791_RS0117695 and (B791_RS0101780 or B791_RS0114785 or WP_017392458.1 or WP_017390348.1 or WP_017390414.1 or B791_RS0101330 or B791_RS0109370 or B791_RS0117695 or WP_017390846.1)) or (WP_017390348.1 or WP_017390414.1 or B791_RS0101780 or B791_RS0114785 or WP_017392458.1 or B791_RS0117695 or WP_017390846.1 or B791_RS0101330 or B791_RS0109370)
   MetaNetX MNXR2906

129. 3-hydroxyacyl-CoA dehydratase (3-hydroxyhexadecanoyl-CoA), EC 4.2.1.17
   (S)-3-Hydroxyhexadecanoyl-CoA <-> H2O + trans-Hexadec-2-enoyl-CoA  (cytosol)
   Genes: WP_017390394.1 or B791_RS0109370 or B791_RS0112800 or WP_017391735.1 or WP_017390411.1 or WP_017390416.1 or WP_003655004.1 or DY143_RS00705 or B791_RS0111935 or B791_RS0108035 or WP_017390426.1 or WP_017391495.1 or B791_RS0101755 or B791_RS0110640
   MetaNetX MNXR1871

130. acyl-CoA dehydrogenase (hexadecanoyl-CoA), irreversible, EC 1.3.8.7, 1.3.8.8
   H+ + trans-Hexadec-2-enoyl-CoA + NADH -> NAD+ + Palmitoyl-CoA (n-C16:0CoA)  (cytosol)
   Genes: B791_RS0109660 or B791_RS0110605
   MetaNetX MNXR423

131. 3-hydroxyadipyl-CoA dehydrogenase (NADH), EC 1.1.1.35
   (3S)-3-Hydroxyadipyl-CoA + NAD+ -> H+ + NADH + 3-Oxoadipyl-CoA  (cytosol)
   Genes: ((B791_RS0114785 or WP_017392458.1 or B791_RS0101780 or WP_017390348.1 or WP_017390414.1 or B791_RS0109370 or B791_RS0101330 or WP_017390846.1 or B791_RS0117695) and B791_RS0117695) or (WP_017390846.1 or B791_RS0117695 or B791_RS0109370 or B791_RS0101330 or WP_017390414.1 or WP_017390348.1 or WP_017392458.1 or B791_RS0114785 or B791_RS0101780)
   MetaNetX MNXR60328

132. Palmitoyl Coenzyme A Hydrolase
   docosanoylcoa + H2O <-> CoA + Behenic acid + H+  (cytosol)
   Genes: B791_RS0117135 or WP_017392383.1
   MetaNetX MNXR103463

133. Palmitoyl Coenzyme A Hydrolase, EC 3.1.2.2
   H2O + tetracosanoyl-CoA (n-C24:0CoA) <-> CoA + H+ + lignocerate  (cytosol)
   Genes: B791_RS0117135 or WP_017392383.1

134. RE3237
   H2O + nervonyl coenzyme A <-> CoA + H+ + nervonate  (cytosol)
   Genes: WP_017392383.1 or B791_RS0117135
   MetaNetX MNXR103843

135. RE3238
   11-cis-eicosenoyl-CoA + H2O <-> Eicosenoic acid + CoA + H+  (cytosol)
   Genes: WP_017392383.1 or B791_RS0117135
   MetaNetX MNXR103844

136. RE3239
   cis-13-docosenoyl-CoA + H2O <-> CoA + docosenoic acid (C22:1) + H+  (cytosol)
   Genes: B791_RS0117135 or WP_017392383.1
   MetaNetX MNXR103845

Subsystem: Fatty acid synthesis